One subsystem of N_pharaonis (ankueken/network_reduction_by_balanced_complexes), a genome-scale metabolic model of an organism or community that the file does not name: 6 reactions.
The model file names no subsystems; reactions are grouped by the subsystem or pathway that their identifiers have in BiGG, VMH, KEGG or MetaCyc, so a group may be only a fragment of its pathway.

reaction | equation | compartment | EC | gene rule | PMID
UTP:alpha-D-hexose-1-phosphate uridylyltransferase | D-Galactose 1-phosphate + UTP => PPi + UDP-galactose | intracellular | - | - | -
UTP:alpha-D-hexose-1-phosphate uridylyltransferase | PPi + UDP-galactose => D-Galactose 1-phosphate + UTP | intracellular | - | - | -
UDPglucose:alpha-D-galactose-1-phosphate uridylyltransferase | D-Galactose 1-phosphate + UDP-glucose => Glucose-1-phosphate + UDP-galactose | intracellular | - | - | -
UDPglucose:alpha-D-galactose-1-phosphate uridylyltransferase | Glucose-1-phosphate + UDP-galactose => D-Galactose 1-phosphate + UDP-glucose | intracellular | - | - | -
UDPglucose 4-epimerase | UDP-glucose => UDP-galactose | intracellular | - | - | -
UDPglucose 4-epimerase | UDP-galactose => UDP-glucose | intracellular | - | - | -

Subsystem: Galactose metabolism